AGORA2 Prevotella bryantii C21a: Starch and sucrose metabolism
Organism: Prevotella bryantii C21a
12 reactions and 13 genes.
Reactions are grouped by the subsystem they have in other AGORA2 strains.

- Maltose + maltotriose → D-glucose + Maltotetraose in the cytoplasm. Amylomaltase (maltotriose) (EC 2.4.1.25), encoded by g.208709.CDS.534. MetaNetX MNXR94163.
- H2O + alpha-Methyl-D-glucoside ⇌ D-glucose + methanol in the cytoplasm. beta-glucosidase (methyl-alpha-D-glucoside) (EC 3.2.1.21), encoded by g.208709.CDS.2550 or g.208709.CDS.1623 or g.208709.CDS.2385 or g.208709.CDS.188. MetaNetX MNXR94312.
- H2O + beta-Methylglucoside ⇌ D-glucose + methanol in the cytoplasm. beta-glucosidase (EC 3.2.1.21), encoded by g.208709.CDS.2550 or g.208709.CDS.188 or g.208709.CDS.1623 or g.208709.CDS.2385. MetaNetX MNXR94313.
- Maltose + Maltotetraose → D-glucose + maltopentaose in the cytoplasm. Amylomaltase (maltotetraose) (EC 2.4.1.25), encoded by g.208709.CDS.534. MetaNetX MNXR94164.
- Maltose + maltopentaose → D-glucose + Maltohexaose in the cytoplasm. Amylomaltase (maltopentaose) (EC 2.4.1.25), encoded by g.208709.CDS.534. MetaNetX MNXR94165.
- Maltose + Maltohexaose → D-glucose + maltoheptaose in the cytoplasm. Amylomaltase (maltohexaose) (EC 2.4.1.25), encoded by g.208709.CDS.534. MetaNetX MNXR94166.
- cellobiose + H2O → 2 D-glucose in the cytoplasm. 1,4-beta-D-Glucan glucohydrolase (EC 3.2.1.21), encoded by g.208709.CDS.2550 or g.208709.CDS.188 or g.208709.CDS.2385 or g.208709.CDS.1623 or g.208709.CDS.942 or g.208709.CDS.467. MetaNetX MNXR6106.
- Dextrin + 5 H2O → 6 D-glucose in the cytoplasm. Maltodextrin glucosidase (dextrin) (EC 3.2.1.20), no gene assigned. MetaNetX MNXR94314.
- Glycogen + phosphate → D-Glucose 1-phosphate in the cytoplasm. glycogen phosphorylase, encoded by g.208709.CDS.1003. MetaNetX MNXR93939.
- 3-Phospho-D-glyceroyl phosphate + D-Glucose 1-phosphate ⇌ 3-Phospho-D-glycerate + Alpha-D-Glucose 1,6-bisphosphate in the cytoplasm. 3 phospho D glyceroyl phosphate alpha D glucose 1 phosphate 6 phosphotransferase, encoded by g.208709.CDS.1240. MetaNetX MNXR33785.
- H2O + Maltose → 2 D-glucose in the cytoplasm. Alpha-Glucosidase (EC 3.2.1.20), encoded by g.208709.CDS.2545 or g.208709.CDS.886. KEGG R00028; MetaNetX MNXR101350.
- Acetyl-CoA + Maltose ⇌ Acetyl-maltose + CoA in the cytoplasm. maltose O-acetyltransferase (EC 2.3.1.79), encoded by g.208709.CDS.620 or g.208709.CDS.2467. MetaNetX MNXR3392.